One subsystem of Generic genome-scale metabolic model of Homo sapiens (QuantitativeBiology/ai-hackathon-humangem), a genome-scale metabolic model of Homo sapiens: 16 reactions and 42 genes.

reaction | equation | compartment | EC | gene rule | PMID
formate dehydrogenase (palmitoyl-CoA) | 2 H+ + 2 NADPH + palmitoyl-CoA -> CoA + hexadecanol + 2 NADP+ | peroxisome | 1.17.1.9 | FAR2 or FAR1 | 15220348
glyceronephosphate O-acyltransferase (1-palmitoyl-dihydroxyacetone-phosphate) | 1-palmitoyl-dihydroxyacetone-phosphate + hexadecanol -> GO3P + H+ + palmitate | peroxisome | 2.3.1.42 | GNPAT | 10215861, 10692424, 10415121
glyceronephosphate O-acyltransferase (DHAP) | DHAP + palmitoyl-CoA -> 1-palmitoyl-dihydroxyacetone-phosphate + CoA | peroxisome | 2.3.1.42 | GNPAT | 10215861, 9536089, 11237722, 8186247
glyceronephosphate O-acyltransferase (GO3P) | GO3P + H+ + NADPH -> 1-hexadecylglycerol-3-phosphate + NADP+ | cytosol | 2.3.1.42 | GNPAT | 2335525
1-Alkyl-2-acyl-sn-glycero-3-phosphate phosphohydrolase | 2-acyl-1-alkyl-sn-glycero-3-phosphate + H2O -> 1-alkyl-2-acylglycerol + Pi | cytosol | 3.1.3.4 | PLPP1 or LPIN2 or PLPPR2 or PLPPR4 or PLPPR3 or LPIN3 or LPIN1 or PLPP2 or PLPP5 or PLPP3 or PLPP4 | -
diacylglycerol cholinephosphotransferase (1-alkyl-2-acylglycerol) | 1-alkyl-2-acylglycerol + CDP-choline -> 1-radyl-2-acyl-sn-glycero-3-phosphocholine + CMP + H+ | cytosol | 2.7.8.2 | CHPT1 or CEPT1 | -
plasmanylcholine 2-acylhydrolase | 1-radyl-2-acyl-sn-glycero-3-phosphocholine + H2O -> 1-organyl-2-lyso-sn-glycero-3-phosphocholine + H+ + fatty acid pool | cytosol | 3.1.1.4 | PLA2G10 or PLA2G3 or PLA2G4C or PLA2G4A or PLA2G2D or PLA2G12A or PLA2G5 or PLA2G2F or PLA2G4D or PLB1 or PLA2G4F or PLA2G1B or PLAAT3 or PLA2G6 or PLA2G4E or PLA2G2A or PLA2G2E or PLA2G4B | -
Acyl-CoA:1-alkyl-sn-glycero-3-phosphocholine O-acyltransferase | 1-organyl-2-lyso-sn-glycero-3-phosphocholine + acyl-CoA pool -> 1-radyl-2-acyl-sn-glycero-3-phosphocholine + CoA | cytosol | 2.3.1.23 | LPCAT2 or LPCAT3 or LPCAT1 or LPCAT4 | -
ethanolaminephosphotransferase (1-alkenyl-2-acylglycerol) | 1-alkenyl-2-acylglycerol + CDP-ethanolamine <-> CMP + H+ + O-1-alk-1-enyl-2-acyl-sn-glycero-3-phosphoethanolamine | cytosol | 2.7.8.1 | CEPT1 or SELENOI | -
plasmenylethanolamine 2-acylhydrolase | H2O + O-1-alk-1-enyl-2-acyl-sn-glycero-3-phosphoethanolamine -> 1-(1-alkenyl)-sn-glycero-3-phosphoethanolamine + H+ + fatty acid pool | cytosol | 3.1.1.4 | PLA2G10 or PLA2G3 or PLA2G4C or PLA2G4A or PLA2G2D or PLA2G12A or PLA2G5 or PLA2G2F or PLA2G4D or PLB1 or PLA2G4F or PLA2G1B or PLAAT3 or PLA2G6 or PLA2G4E or PLA2G2A or PLA2G2E or PLA2G4B | -
Acyl-CoA:1-alkenylglycerophosphoethanolamine O-acyltransferase | 1-(1-alkenyl)-sn-glycero-3-phosphoethanolamine + acyl-CoA pool -> CoA + O-1-alk-1-enyl-2-acyl-sn-glycero-3-phosphoethanolamine | cytosol | 2.3.1.23 | LPCAT2 or LPCAT3 or LPCAT1 or LPCAT4 | -
phospholipase D (O-1-alk-1-enyl-2-acyl-sn-glycero-3-phosphoethanolamine) | H2O + O-1-alk-1-enyl-2-acyl-sn-glycero-3-phosphoethanolamine -> 2-acyl-1-(1-alkenyl)-sn-glycero-3-phosphate + ethanolamine + H+ | cytosol | 3.1.4.4 | PLD1 or PLD2 | -
Lysoplasmalogen ethanolamine phosphohydrolase | 1-(1-alkenyl)-sn-glycero-3-phosphoethanolamine + H2O -> 1-(1-alkenyl)-sn-glycerol + ethanolamine-phosphate + H+ | cytosol | 3.1.4.38 | - | -
1-(1-Alkenyl)-sn-glycero-3-phosphoethanolamine ethanolaminehydrolase | 1-(1-alkenyl)-sn-glycero-3-phosphoethanolamine + H+ + H2O -> 1-(1-alkenyl)-sn-glycero-3-phosphate + ethanolamine | cytosol | 3.1.4.39 | ENPP2 | -
CDP-choline:1-alkyl-2-acetylglycerol cholinephosphotransferase | 1-alkyl-2-acetyl-sn-glycerol + CDP-choline <-> 2-acetyl-1-alkyl-sn-glycero-3-phosphocholine + CMP + H+ | cytosol | 2.7.8.2 | CHPT1 or CEPT1 | -
fatty acyl-CoA reduction | 2 H+ + 2 NADPH + acyl-CoA pool -> CoA + 2 NADP+ + Hydroxy Alkyl Chain | peroxisome | 1.2.1.84 | FAR2 or FAR1 | -

Subsystem: Ether lipid metabolism